One subsystem of Ricinus_communis_SEED_model (dengxiao01/model_contorl), a genome-scale metabolic model of Ricinus communis: 12 reactions and 9 genes.
The model file names no subsystems; reactions are grouped by the subsystem or pathway that their identifiers have in BiGG, VMH, KEGG or MetaCyc, so a group may be only a fragment of its pathway.

1. (3R)-3-hydroxypalmitoyl-[acyl-carrier protein] hydro-lyase (hexadec-2-enoyl-[acyl-carrier protein]-forming), EC 4.2.1.61
   O-(S-3R-hydroxyhexadecanoylpantetheine-4'-phosphoryl)-L-serine residue <-> H2O + H+ + (2E)-Hexadecenoyl-[acp]  (stroma_0)
   Genes: 30200.m000354

2. trans hexadecenoyl acp reductase d0, EC 1.3.1.9
   NADH + H+ + (2E)-Hexadecenoyl-[acp] <-> NAD + Palmitoyl-ACP  (stroma_0)
   Genes: 29650.m000277 or 27843.m000160

3. fatty-acyl-ACP hydrolase, EC 3.1.2.14
   H2O + Palmitoyl-ACP <-> Palmitate + ACP  (stroma_0)
   Genes: 29848.m004677

4. 3-oxo-palmitoyl-[acyl-carrier protein] synthase, EC 2.3.1.41
   Malonyl-acyl-carrierprotein- + Myristoyl-ACP <-> CO2 + 3-oxohexadecanoyl-acp + ACP  (stroma_0)
   Genes: 30068.m002515 or 29693.m002034

5. 3-oxo-palmitoyl-[acyl-carrier protein] reductase, EC 1.1.1.100
   NADP + O-(S-3R-hydroxyhexadecanoylpantetheine-4'-phosphoryl)-L-serine residue <-> NADPH + H+ + 3-oxohexadecanoyl-acp  (stroma_0)
   Genes: 30147.m013777 or 29929.m004732

6. 3-oxo-stearoyl-[acyl-carrier protein] synthase, EC 2.3.1.41
   2 H+ + Malonyl-CoA + Palmitoyl-ACP <-> CoA + CO2 + 3-Oxostearoyl-[acp]  (stroma_0)
   Genes: (30068.m002515 or 29693.m002034) or 29739.m003711

7. beta hydroxydecanoyl thioester dehydrase d0, EC 4.2.1.60
   (R)-3-Hydroxydecanoyl-[acyl-carrier protein] <-> H2O + O-(S-2E-decenoylpantetheine-4'-phosphoryl)-L-serine residue  (stroma_0)
   Genes: 30200.m000354

8. trans-delta2-decenoyl-[acp]-reductase, EC 1.3.1.9
   NAD + Decanoyl-ACP <-> NADH + H+ + O-(S-2E-decenoylpantetheine-4'-phosphoryl)-L-serine residue  (stroma_0)
   Genes: 29650.m000277 or 27843.m000160

9. acetoacetyl-[acyl-carrier protein] reductase, EC 1.1.1.100
   NADPH + H+ + Acetoacetyl-ACP <-> NADP + Beta-3-hydroxybutyryl-ACPs  (stroma_0)
   Genes: 30147.m013777 or 29929.m004732

10. 3-oxo-octanoyl-[acyl-carrier protein] reductase, EC 1.1.1.100
   NADP + 3-Hydroxy-octanoyl-ACPs <-> NADPH + H+ + 3-oxooctanoyl-acp  (stroma_0)
   Genes: 30147.m013777 or 29929.m004732

11. crotonyl-[acp] reductase, EC 1.3.1.9
   NADH + H+ + Crotonyl-ACPs <-> NAD + Butyryl-ACP  (stroma_0)
   Genes: 29650.m000277 or 27843.m000160

12. trans tetradec 2 enoyl acp reductase d0, EC 1.3.1.9
   NAD + Myristoyl-ACP <-> NADH + 2 H+ + (2E)-Tetradecenoyl-[acp]  (stroma_0)
   Genes: 29650.m000277 or 27843.m000160

Subsystem: superpathway of fatty acid biosynthesis II (plant)